A KEGG organism pathway
Organism: Roseicyclus elongatus (Prokaryotes > Bacteria > Alphaproteobacteria > Roseicyclus) (part 1 of 3)
Projected from a reference pathway through KEGG orthologs, so not all of it need apply to this organism.

## Reaction sequence 1
1. D-Glyceraldehyde 3-phosphate + Pyruvate <=> 1-Deoxy-D-xylulose 5-phosphate. Pyruvate + D-Glyceraldehyde 3-phosphate <=> 1-Deoxy-D-xylulose 5-phosphate + CO2 (R05636, EC 2.2.1.7). Catalysed by 1-deoxy-D-xylulose-5-phosphate synthase: roselon_01087, roselon_01204.
2. 1-Deoxy-D-xylulose 5-phosphate <=> 2-C-Methyl-D-erythritol 4-phosphate. 2-C-Methyl-D-erythritol 4-phosphate + NADP+ <=> 1-Deoxy-D-xylulose 5-phosphate + NADPH + H+ (R05688, EC 1.1.1.267). Catalysed by 1-deoxy-D-xylulose-5-phosphate reductoisomerase: roselon_02700.
3. 2-C-Methyl-D-erythritol 4-phosphate <=> 4-(Cytidine 5'-diphospho)-2-C-methyl-D-erythritol. 2-C-Methyl-D-erythritol 4-phosphate + CTP <=> 4-(Cytidine 5'-diphospho)-2-C-methyl-D-erythritol + Diphosphate (R05633, EC 2.7.7.60). Catalysed by 2-C-methyl-D-erythritol 4-phosphate cytidylyltransferase / 2-C-methyl-D-erythritol 2,4-cyclodiphosphate synthase: roselon_02887.
4. 4-(Cytidine 5'-diphospho)-2-C-methyl-D-erythritol <=> 2-Phospho-4-(cytidine 5'-diphospho)-2-C-methyl-D-erythritol. 4-(Cytidine 5'-diphospho)-2-C-methyl-D-erythritol + ATP <=> 2-Phospho-4-(cytidine 5'-diphospho)-2-C-methyl-D-erythritol + ADP (R05634, EC 2.7.1.148). Catalysed by 4-diphosphocytidyl-2-C-methyl-D-erythritol kinase: roselon_01471.
5. 2-Phospho-4-(cytidine 5'-diphospho)-2-C-methyl-D-erythritol <=> 2-C-Methyl-D-erythritol 2,4-cyclodiphosphate. 2-Phospho-4-(cytidine 5'-diphospho)-2-C-methyl-D-erythritol <=> 2-C-Methyl-D-erythritol 2,4-cyclodiphosphate + CMP (R05637, EC 4.6.1.12). Catalysed by 2-C-methyl-D-erythritol 4-phosphate cytidylyltransferase / 2-C-methyl-D-erythritol 2,4-cyclodiphosphate synthase: roselon_02887.
6. 2-C-Methyl-D-erythritol 2,4-cyclodiphosphate <=> 1-Hydroxy-2-methyl-2-butenyl 4-diphosphate. 2-C-Methyl-D-erythritol 2,4-cyclodiphosphate + 2 Reduced ferredoxin <=> 1-Hydroxy-2-methyl-2-butenyl 4-diphosphate + H2O + 2 Oxidized ferredoxin (R08689, EC 1.17.7.1). Catalysed by (E)-4-hydroxy-3-methylbut-2-enyl-diphosphate synthase: roselon_03093. Alternatively: 1-Hydroxy-2-methyl-2-butenyl 4-diphosphate + H2O + Oxidized flavodoxin <=> 2-C-Methyl-D-erythritol 2,4-cyclodiphosphate + Reduced flavodoxin (R10859, EC 1.17.7.3). Catalysed by (E)-4-hydroxy-3-methylbut-2-enyl-diphosphate synthase: roselon_03093.
7. 1-Hydroxy-2-methyl-2-butenyl 4-diphosphate <=> Isopentenyl diphosphate. 1-Hydroxy-2-methyl-2-butenyl 4-diphosphate + 2 Reduced ferredoxin + 2 H+ <=> Isopentenyl diphosphate + 2 Oxidized ferredoxin + H2O (R05884, EC 1.17.7.4). Catalysed by 4-hydroxy-3-methylbut-2-en-1-yl diphosphate reductase: roselon_01493.
8. Isopentenyl diphosphate <=> Dimethylallyl diphosphate (R01123, EC 5.3.3.2). Catalysed by isopentenyl-diphosphate Delta-isomerase: roselon_01088.

## Reaction sequence 2
1. Phosphoenolpyruvate + D-Erythrose 4-phosphate <=> 2-Dehydro-3-deoxy-D-arabino-heptonate 7-phosphate. Phosphoenolpyruvate + D-Erythrose 4-phosphate + H2O <=> 2-Dehydro-3-deoxy-D-arabino-heptonate 7-phosphate + Orthophosphate (R01826, EC 2.5.1.54). Catalysed by 3-deoxy-7-phosphoheptulonate synthase: roselon_02716.
2. 2-Dehydro-3-deoxy-D-arabino-heptonate 7-phosphate <=> 3-Dehydroquinate. 2-Dehydro-3-deoxy-D-arabino-heptonate 7-phosphate <=> 3-Dehydroquinate + Orthophosphate (R03083, EC 4.2.3.4). Catalysed by 3-dehydroquinate synthase: roselon_02674.
3. 3-Dehydroquinate <=> 3-Dehydroshikimate. 3-Dehydroquinate <=> 3-Dehydroshikimate + H2O (R03084, EC 4.2.1.10). Catalysed by 3-dehydroquinate dehydratase II: roselon_02936.
4. 3-Dehydroshikimate <=> Shikimate. Shikimate + NADP+ <=> 3-Dehydroshikimate + NADPH + H+ (R02413, EC 1.1.1.25). Catalysed by shikimate dehydrogenase: roselon_01061.
5. Shikimate <=> Shikimate 3-phosphate. ATP + Shikimate <=> ADP + Shikimate 3-phosphate (R02412, EC 2.7.1.71). Catalysed by shikimate kinase: roselon_02673.
6. Shikimate 3-phosphate <=> 5-O-(1-Carboxyvinyl)-3-phosphoshikimate. Phosphoenolpyruvate + Shikimate 3-phosphate <=> Orthophosphate + 5-O-(1-Carboxyvinyl)-3-phosphoshikimate (R03460, EC 2.5.1.19). Catalysed by 3-phosphoshikimate 1-carboxyvinyltransferase: roselon_01648.
7. 5-O-(1-Carboxyvinyl)-3-phosphoshikimate <=> Chorismate. 5-O-(1-Carboxyvinyl)-3-phosphoshikimate <=> Chorismate + Orthophosphate (R01714, EC 4.2.3.5). Catalysed by chorismate synthase: roselon_00903.

## Reaction sequence 3
1. Chorismate <=> Anthranilate. Chorismate + Ammonia <=> Anthranilate + Pyruvate + H2O (R00985, EC 4.1.3.27). Catalysed by anthranilate synthase component I: roselon_03141; anthranilate synthase/phosphoribosyltransferase: roselon_03143. Alternatively: Chorismate + L-Glutamine <=> Anthranilate + Pyruvate + L-Glutamate (R00986, EC 4.1.3.27). Catalysed by anthranilate synthase component I: roselon_03141; anthranilate synthase/phosphoribosyltransferase: roselon_03143.
2. Anthranilate <=> N-(5-Phospho-D-ribosyl)anthranilate. N-(5-Phospho-D-ribosyl)anthranilate + Diphosphate <=> Anthranilate + 5-Phospho-alpha-D-ribose 1-diphosphate (R01073, EC 2.4.2.18). Catalysed by anthranilate synthase/phosphoribosyltransferase: roselon_03143.
3. N-(5-Phospho-D-ribosyl)anthranilate <=> 1-(2-Carboxyphenylamino)-1-deoxy-D-ribulose 5-phosphate (R03509, EC 5.3.1.24). Catalysed by phosphoribosylanthranilate isomerase: roselon_00460.
4. 1-(2-Carboxyphenylamino)-1-deoxy-D-ribulose 5-phosphate <=> Indoleglycerol phosphate. 1-(2-Carboxyphenylamino)-1-deoxy-D-ribulose 5-phosphate <=> Indoleglycerol phosphate + CO2 + H2O (R03508, EC 4.1.1.48). Catalysed by indole-3-glycerol phosphate synthase: roselon_03144.
5. Indoleglycerol phosphate <=> L-Tryptophan. L-Serine + Indoleglycerol phosphate <=> L-Tryptophan + D-Glyceraldehyde 3-phosphate + H2O (R02722, EC 4.2.1.20). Catalysed by tryptophan synthase alpha chain: roselon_00450; tryptophan synthase beta chain: roselon_00458.

## Reaction sequence 4 (genes listed for only part of it)
1. Geranylgeranyl diphosphate <=> Prephytoene diphosphate. 2 Geranylgeranyl diphosphate <=> Diphosphate + Prephytoene diphosphate (R02065, EC 2.5.1.32). Catalysed by 15-cis-phytoene synthase: roselon_01117, roselon_03064.
2. Prephytoene diphosphate <=> 15-cis-Phytoene. Prephytoene diphosphate <=> Diphosphate + 15-cis-Phytoene (R04218, EC 2.5.1.32). Catalysed by 15-cis-phytoene synthase: roselon_01117, roselon_03064.
3. 15-cis-Phytoene <=> 15,9'-dicis-Phytofluene. Reaction R09653. No gene is listed for this step.
4. 15,9'-dicis-Phytofluene <=> 9,15,9'-tricis-zeta-Carotene. Reaction R09654. No gene is listed for this step.
5. 9,15,9'-tricis-zeta-Carotene <=> 9,9'-dicis-zeta-Carotene. Reaction R09655. No gene is listed for this step.
6. 9,9'-dicis-zeta-Carotene <=> 7,9,9'-tricis-Neurosporene. Reaction R09656. No gene is listed for this step.
7. 7,9,9'-tricis-Neurosporene <=> 7,9,7',9'-tetracis-Lycopene. Reaction R09658. No gene is listed for this step.
8. 7,9,7',9'-tetracis-Lycopene <=> Lycopene. Reaction R07512. No gene is listed for this step.
9. From the product of step 2: 15-cis-Phytoene <=> all-trans-Phytofluene. 15-cis-Phytoene + Acceptor <=> all-trans-Phytofluene + Reduced acceptor (R09692, EC 1.3.99.28, 1.3.99.29, 1.3.99.31). Catalysed by phytoene desaturase: roselon_01116.
10. all-trans-Phytofluene <=> all-trans-zeta-Carotene. all-trans-Phytofluene + Acceptor <=> all-trans-zeta-Carotene + Reduced acceptor (R04787, EC 1.3.99.28, 1.3.99.29, 1.3.99.31). Catalysed by phytoene desaturase: roselon_01116.
11. all-trans-zeta-Carotene <=> all-trans-Neurosporene. all-trans-zeta-Carotene + Reduced acceptor + Oxygen <=> all-trans-Neurosporene + 2 H2O + Acceptor (R04798, EC 1.3.99.26, 1.3.99.28, 1.3.99.31). Catalysed by phytoene desaturase: roselon_01116.
12. all-trans-Neurosporene <=> Lycopene. all-trans-Neurosporene + Reduced acceptor + Oxygen <=> Lycopene + Acceptor + 2 H2O (R04800, EC 1.3.99.26, 1.3.99.31). Catalysed by phytoene desaturase: roselon_01116.

## Reaction sequence 5
1. Lycopene <=> 1-Hydroxy-1,2-dihydrolycopene. Lycopene + H2O <=> 1-Hydroxy-1,2-dihydrolycopene (R07519, EC 4.2.1.131). Catalysed by carotenoid 1,2-hydratase: roselon_01073.
2. 1-Hydroxy-1,2-dihydrolycopene <=> 3,4-Dehydrorhodopin. 1-Hydroxy-1,2-dihydrolycopene + Acceptor <=> 3,4-Dehydrorhodopin + Reduced acceptor (R07520, EC 1.3.99.27). Catalysed by 1-hydroxycarotenoid 3,4-desaturase: roselon_01074.
3. 3,4-Dehydrorhodopin <=> Anhydrorhodovibrin. 3,4-Dehydrorhodopin + S-Adenosyl-L-methionine <=> Anhydrorhodovibrin + S-Adenosyl-L-homocysteine (R07521, EC 2.1.1.210). Catalysed by demethylspheroidene O-methyltransferase: roselon_01076.
4. Anhydrorhodovibrin <=> Rhodovibrin. Anhydrorhodovibrin + H2O <=> Rhodovibrin (R07522, EC 4.2.1.131). Catalysed by carotenoid 1,2-hydratase: roselon_01073.
5. Rhodovibrin <=> Hydroxyspirilloxanthin (R07523, EC 1.3.99.27). Catalysed by 1-hydroxycarotenoid 3,4-desaturase: roselon_01074.
6. Hydroxyspirilloxanthin <=> Spirilloxanthin. Hydroxyspirilloxanthin + S-Adenosyl-L-methionine <=> Spirilloxanthin + S-Adenosyl-L-homocysteine (R07524, EC 2.1.1.210). Catalysed by demethylspheroidene O-methyltransferase: roselon_01076.

## Reaction sequence 6
1. 3-Methyl-2-oxobutanoic acid + Acetyl-CoA <=> alpha-Isopropylmalate. alpha-Isopropylmalate + CoA <=> Acetyl-CoA + 3-Methyl-2-oxobutanoic acid + H2O (R01213, EC 2.3.3.13). Catalysed by 2-isopropylmalate synthase: roselon_00515, roselon_03066.
2. alpha-Isopropylmalate <=> (2R,3S)-3-Isopropylmalate. alpha-Isopropylmalate <=> 2-Isopropylmaleate + H2O (R03968, EC 4.2.1.33). Catalysed by 3-isopropylmalate/(R)-2-methylmalate dehydratase large subunit: roselon_01238; 3-isopropylmalate/(R)-2-methylmalate dehydratase small subunit: roselon_01233. Then: (2R,3S)-3-Isopropylmalate <=> 2-Isopropylmaleate + H2O (R04001, EC 4.2.1.33). Catalysed by 3-isopropylmalate/(R)-2-methylmalate dehydratase large subunit: roselon_01238; 3-isopropylmalate/(R)-2-methylmalate dehydratase small subunit: roselon_01233.
3. (2R,3S)-3-Isopropylmalate => 4-Methyl-2-oxopentanoate. (2R,3S)-3-Isopropylmalate + NAD+ <=> (2S)-2-Isopropyl-3-oxosuccinate + NADH + H+ (R04426, EC 1.1.1.85). Catalysed by 3-isopropylmalate dehydrogenase: roselon_01230. Then: 4-Methyl-2-oxopentanoate + CO2 <=> (2S)-2-Isopropyl-3-oxosuccinate (R01652). Non-enzymatic.

## Reaction sequence 7
1. D-Glucose 1-phosphate <=> dTDP-glucose. dTTP + D-Glucose 1-phosphate <=> Diphosphate + dTDP-glucose (R02328, EC 2.7.7.24). Catalysed by glucose-1-phosphate thymidylyltransferase: roselon_01345.
2. dTDP-glucose <=> dTDP-4-oxo-6-deoxy-D-glucose. dTDP-glucose <=> dTDP-4-oxo-6-deoxy-D-glucose + H2O (R06513, EC 4.2.1.46). Catalysed by dTDP-glucose 4,6-dehydratase: roselon_00623.
3. dTDP-4-oxo-6-deoxy-D-glucose <=> dTDP-4-dehydro-beta-L-rhamnose (R06514, EC 5.1.3.13). Catalysed by dTDP-4-dehydrorhamnose 3,5-epimerase: roselon_00624.
4. dTDP-4-dehydro-beta-L-rhamnose <=> dTDP-L-rhamnose. dTDP-L-rhamnose + NADP+ <=> dTDP-4-dehydro-beta-L-rhamnose + NADPH + H+ (R02777, EC 1.1.1.133). Catalysed by dTDP-4-dehydrorhamnose reductase: roselon_00622.

## Reaction sequence 8
1. Chorismate <=> Prephenate (R01715, EC 5.4.99.5). Catalysed by chorismate mutase: roselon_01665.
2. Prephenate <=> Phenylpyruvate. Prephenate <=> Phenylpyruvate + H2O + CO2 (R01373, EC 4.2.1.51). Catalysed by prephenate dehydratase: roselon_00649.
3. Phenylpyruvate <=> L-Phenylalanine. L-Phenylalanine + 2-Oxoglutarate <=> Phenylpyruvate + L-Glutamate (R00694, EC 2.6.1.57, 2.6.1.9). Catalysed by histidinol-phosphate aminotransferase: roselon_01763, roselon_01936; aromatic-amino-acid transaminase: roselon_01253.

## Reaction sequence 9
1. Dimethylallyl diphosphate + Isopentenyl diphosphate <=> Geranyl diphosphate. Dimethylallyl diphosphate + Isopentenyl diphosphate <=> Diphosphate + Geranyl diphosphate (R01658, EC 2.5.1.1). Catalysed by farnesyl diphosphate synthase: roselon_01205; geranylgeranyl diphosphate synthase, type II: roselon_01075.
2. Geranyl diphosphate + Isopentenyl diphosphate <=> trans,trans-Farnesyl diphosphate. Geranyl diphosphate + Isopentenyl diphosphate <=> Diphosphate + trans,trans-Farnesyl diphosphate (R02003, EC 2.5.1.10). Catalysed by farnesyl diphosphate synthase: roselon_01205; geranylgeranyl diphosphate synthase, type II: roselon_01075.
3. trans,trans-Farnesyl diphosphate + Isopentenyl diphosphate <=> Geranylgeranyl diphosphate. trans,trans-Farnesyl diphosphate + Isopentenyl diphosphate <=> Diphosphate + Geranylgeranyl diphosphate (R02061, EC 2.5.1.29). Catalysed by geranylgeranyl diphosphate synthase, type II: roselon_01075.

## Reaction sequence 10
1. Chorismate <=> Prephenate. Reaction R01715 (roselon_01665), as in step 1 of reaction sequence 8.
2. Prephenate <=> L-Arogenate. Oxaloacetate + L-Arogenate <=> L-Aspartate + Prephenate (R01731, EC 2.6.1.57). Catalysed by aromatic-amino-acid transaminase: roselon_01253.
3. L-Arogenate <=> L-Tyrosine. L-Arogenate + NAD+ <=> L-Tyrosine + CO2 + NADH + H+ (R00732, EC 1.3.1.43). Catalysed by cyclohexadieny/prephenate dehydrogenase: roselon_01938.

## Reaction sequence 11
1. L-Serine <=> O-Acetyl-L-serine. L-Serine + Acetyl-CoA <=> O-Acetyl-L-serine + CoA (R00586, EC 2.3.1.30). Catalysed by serine O-acetyltransferase: roselon_02429.
2. O-Acetyl-L-serine + Hydrogen sulfide <=> L-Cysteine. O-Acetyl-L-serine + Hydrogen sulfide <=> L-Cysteine + Acetate (R00897, EC 2.5.1.47). Catalysed by cysteine synthase: roselon_02768.

## Reaction sequence 12 (genes listed for only part of it)
1. 5-Phospho-alpha-D-ribose 1-diphosphate <=> 1-(5-Phospho-D-ribosyl)-ATP. 1-(5-Phospho-D-ribosyl)-ATP + Diphosphate <=> ATP + 5-Phospho-alpha-D-ribose 1-diphosphate (R01071, EC 2.4.2.17). Catalysed by ATP phosphoribosyltransferase: roselon_00361; ATP phosphoribosyltransferase regulatory subunit: roselon_00362.
2. 1-(5-Phospho-D-ribosyl)-ATP <=> Phosphoribosyl-AMP. 1-(5-Phospho-D-ribosyl)-ATP + H2O <=> Phosphoribosyl-AMP + Diphosphate (R04035, EC 3.6.1.31). Catalysed by phosphoribosyl-ATP pyrophosphohydrolase: roselon_02300.
3. Phosphoribosyl-AMP <=> 5-(5-Phospho-D-ribosylaminoformimino)-1-(5-phosphoribosyl)-imidazole-4-carboxamide. Phosphoribosyl-AMP + H2O <=> 5-(5-Phospho-D-ribosylaminoformimino)-1-(5-phosphoribosyl)-imidazole-4-carboxamide (R04037, EC 3.5.4.19). Catalysed by phosphoribosyl-AMP cyclohydrolase: roselon_02646.
4. 5-(5-Phospho-D-ribosylaminoformimino)-1-(5-phosphoribosyl)-imidazole-4-carboxamide <=> N-(5'-Phospho-D-1'-ribulosylformimino)-5-amino-1-(5''-phospho-D-ribosyl)-4-imidazolecarboxamide (R04640, EC 5.3.1.16). Catalysed by phosphoribosylformimino-5-aminoimidazole carboxamide ribotide isomerase: roselon_02302.
5. N-(5'-Phospho-D-1'-ribulosylformimino)-5-amino-1-(5''-phospho-D-ribosyl)-4-imidazolecarboxamide <=> D-erythro-1-(Imidazol-4-yl)glycerol 3-phosphate. N-(5'-Phospho-D-1'-ribulosylformimino)-5-amino-1-(5''-phospho-D-ribosyl)-4-imidazolecarboxamide + L-Glutamine <=> D-erythro-1-(Imidazol-4-yl)glycerol 3-phosphate + 1-(5'-Phosphoribosyl)-5-amino-4-imidazolecarboxamide + L-Glutamate (R04558, EC 4.3.2.10). Catalysed by imidazole glycerol-phosphate synthase subunit HisF: roselon_02301; imidazole glycerol-phosphate synthase subunit HisH: roselon_02305.
6. D-erythro-1-(Imidazol-4-yl)glycerol 3-phosphate <=> 3-(Imidazol-4-yl)-2-oxopropyl phosphate. D-erythro-1-(Imidazol-4-yl)glycerol 3-phosphate <=> 3-(Imidazol-4-yl)-2-oxopropyl phosphate + H2O (R03457, EC 4.2.1.19). Catalysed by imidazoleglycerol-phosphate dehydratase: roselon_02306.
7. 3-(Imidazol-4-yl)-2-oxopropyl phosphate <=> L-Histidinol phosphate. L-Histidinol phosphate + 2-Oxoglutarate <=> 3-(Imidazol-4-yl)-2-oxopropyl phosphate + L-Glutamate (R03243, EC 2.6.1.9). Catalysed by histidinol-phosphate aminotransferase: roselon_01763, roselon_01936.
8. L-Histidinol phosphate <=> L-Histidinol. Reaction R03013. No gene is listed for this step.
9. L-Histidinol <=> L-Histidinal. L-Histidinol + NAD+ <=> L-Histidinal + NADH + H+ (R03012, EC 1.1.1.23). Catalysed by histidinol dehydrogenase: roselon_03541.
10. L-Histidinal <=> L-Histidine. L-Histidinal + H2O + NAD+ <=> L-Histidine + NADH + H+ (R01163, EC 1.1.1.23). Catalysed by histidinol dehydrogenase: roselon_03541.

## Reaction sequence 13 (genes listed for only part of it)
1. Pyruvate <=> (S)-2-Acetolactate. (S)-2-Acetolactate + CO2 <=> 2 Pyruvate (R00226, EC 2.2.1.6). Catalysed by acetolactate synthase I/II/III large subunit: roselon_01241, roselon_03129; acetolactate synthase I/III small subunit: roselon_03132.
2. (S)-2-Acetolactate <=> 3-Hydroxy-3-methyl-2-oxobutanoic acid (R05071, EC 1.1.1.86). Catalysed by ketol-acid reductoisomerase: roselon_02078.
3. 3-Hydroxy-3-methyl-2-oxobutanoic acid <=> (R)-2,3-Dihydroxy-3-methylbutanoate. (R)-2,3-Dihydroxy-3-methylbutanoate + NADP+ <=> 3-Hydroxy-3-methyl-2-oxobutanoic acid + NADPH + H+ (R04440, EC 1.1.1.86). Catalysed by ketol-acid reductoisomerase: roselon_02078.
  Alternative to steps 2-3: (S)-2-Acetolactate => (R)-2,3-Dihydroxy-3-methylbutanoate. (R)-2,3-Dihydroxy-3-methylbutanoate + NADP+ <=> (S)-2-Acetolactate + NADPH + H+ (R04439, EC 1.1.1.86). Catalysed by ketol-acid reductoisomerase: roselon_02078.
4. (R)-2,3-Dihydroxy-3-methylbutanoate <=> 3-Methyl-2-oxobutanoic acid. Reaction R04441. No gene is listed for this step.
5. 3-Methyl-2-oxobutanoic acid <=> L-Valine. L-Valine + 2-Oxoglutarate <=> 3-Methyl-2-oxobutanoic acid + L-Glutamate (R01214, EC 2.6.1.42). Catalysed by branched-chain amino acid aminotransferase: roselon_00412, roselon_00913, roselon_01210.
6. New starting compound: 2-Oxobutanoate <=> (S)-2-Aceto-2-hydroxybutanoate. Pyruvate + 2-Oxobutanoate <=> (S)-2-Aceto-2-hydroxybutanoate + CO2 (R08648, EC 2.2.1.6). Catalysed by acetolactate synthase I/II/III large subunit: roselon_01241, roselon_03129; acetolactate synthase I/III small subunit: roselon_03132.
7. (S)-2-Aceto-2-hydroxybutanoate <=> (R)-3-Hydroxy-3-methyl-2-oxopentanoate (R05069, EC 1.1.1.86). Catalysed by ketol-acid reductoisomerase: roselon_02078.
8. (R)-3-Hydroxy-3-methyl-2-oxopentanoate <=> (R)-2,3-Dihydroxy-3-methylpentanoate. (R)-2,3-Dihydroxy-3-methylpentanoate + NADP+ <=> (R)-3-Hydroxy-3-methyl-2-oxopentanoate + NADPH + H+ (R05068, EC 1.1.1.86). Catalysed by ketol-acid reductoisomerase: roselon_02078.
9. (R)-2,3-Dihydroxy-3-methylpentanoate <=> (S)-3-Methyl-2-oxopentanoic acid. Reaction R05070. No gene is listed for this step.
10. (S)-3-Methyl-2-oxopentanoic acid <=> L-Isoleucine. L-Isoleucine + 2-Oxoglutarate <=> (S)-3-Methyl-2-oxopentanoic acid + L-Glutamate (R02199, EC 2.6.1.42). Catalysed by branched-chain amino acid aminotransferase: roselon_00412, roselon_00913, roselon_01210.

## Reaction sequence 14 (genes listed for only part of it)
1. L-Glutamate <=> L-Glutamyl-tRNA(Glu). tRNA(Glu) + L-Glutamate + ATP <=> L-Glutamyl-tRNA(Glu) + Diphosphate + AMP (R05578, EC 6.1.1.17). Catalysed by glutamyl-tRNA synthetase: roselon_00511, roselon_03150.
2. L-Glutamyl-tRNA(Glu) <=> (S)-4-Amino-5-oxopentanoate. Reaction R04109. No gene is listed for this step.
3. (S)-4-Amino-5-oxopentanoate <=> 5-Aminolevulinate. Reaction R02272. No gene is listed for this step.
4. 5-Aminolevulinate <=> Porphobilinogen. 2 5-Aminolevulinate <=> Porphobilinogen + 2 H2O (R00036, EC 4.2.1.24). Catalysed by porphobilinogen synthase: roselon_02955.
5. Porphobilinogen <=> Hydroxymethylbilane. 4 Porphobilinogen + H2O <=> Hydroxymethylbilane + 4 Ammonia (R00084, EC 2.5.1.61). Catalysed by hydroxymethylbilane synthase: roselon_00627.
6. Hydroxymethylbilane <=> Uroporphyrinogen III. Hydroxymethylbilane <=> Uroporphyrinogen III + H2O (R03165, EC 4.2.1.75). Catalysed by uroporphyrinogen-III synthase: roselon_01375.
7. Uroporphyrinogen III <=> Coproporphyrinogen III. Uroporphyrinogen III <=> Coproporphyrinogen III + 4 CO2 (R03197, EC 4.1.1.37). Catalysed by uroporphyrinogen decarboxylase: roselon_00628.
8. Coproporphyrinogen III <=> Protoporphyrinogen IX. Coproporphyrinogen III + Oxygen <=> Protoporphyrinogen IX + 2 CO2 + 2 H2O (R03220, EC 1.3.3.3). Catalysed by coproporphyrinogen III oxidase: roselon_00630. Alternatively: Coproporphyrinogen III + 2 S-Adenosyl-L-methionine <=> Protoporphyrinogen IX + 2 CO2 + 2 L-Methionine + 2 5'-Deoxyadenosine (R06895, EC 1.3.98.3). Catalysed by oxygen-independent coproporphyrinogen III oxidase: roselon_00643.
9. Protoporphyrinogen IX => Protoporphyrin. Protoporphyrinogen IX + 3 Acceptor <=> Protoporphyrin + 3 Reduced acceptor (R12605, EC 1.3.99.-). Catalysed by protoporphyrinogen IX oxidase: roselon_01622.
10. Protoporphyrin <=> Heme. Protoporphyrin + Fe2+ <=> Heme + 2 H+ (R00310, EC 4.98.1.1). Catalysed by protoporphyrin/coproporphyrin ferrochelatase: roselon_00965.

## Reaction sequence 15 (genes listed for only part of it)
1. L-Aspartate <=> 4-Phospho-L-aspartate. ATP + L-Aspartate <=> ADP + 4-Phospho-L-aspartate (R00480, EC 2.7.2.4). Catalysed by aspartate kinase: roselon_00106.
2. 4-Phospho-L-aspartate <=> L-Aspartate 4-semialdehyde. L-Aspartate 4-semialdehyde + Orthophosphate + NADP+ <=> 4-Phospho-L-aspartate + NADPH + H+ (R02291, EC 1.2.1.11). Catalysed by aspartate-semialdehyde dehydrogenase: roselon_01219.
3. L-Aspartate 4-semialdehyde <=> (2S,4S)-4-Hydroxy-2,3,4,5-tetrahydrodipicolinate. L-Aspartate 4-semialdehyde + Pyruvate <=> (2S,4S)-4-Hydroxy-2,3,4,5-tetrahydrodipicolinate + H2O (R10147, EC 4.3.3.7). Catalysed by 4-hydroxy-tetrahydrodipicolinate synthase: roselon_01248, roselon_02265.
4. (2S,4S)-4-Hydroxy-2,3,4,5-tetrahydrodipicolinate <=> 2,3,4,5-Tetrahydrodipicolinate. 2,3,4,5-Tetrahydrodipicolinate + NAD+ + H2O <=> (2S,4S)-4-Hydroxy-2,3,4,5-tetrahydrodipicolinate + NADH + H+ (R04198, EC 1.17.1.8). Catalysed by 4-hydroxy-tetrahydrodipicolinate reductase: roselon_00814. Alternatively: 2,3,4,5-Tetrahydrodipicolinate + NADP+ + H2O <=> (2S,4S)-4-Hydroxy-2,3,4,5-tetrahydrodipicolinate + NADPH + H+ (R04199, EC 1.17.1.8). Catalysed by 4-hydroxy-tetrahydrodipicolinate reductase: roselon_00814.
5. 2,3,4,5-Tetrahydrodipicolinate <=> LL-2,6-Diaminoheptanedioate. Reaction R07613. No gene is listed for this step.
6. LL-2,6-Diaminoheptanedioate <=> meso-2,6-Diaminoheptanedioate (R02735, EC 5.1.1.7). Catalysed by diaminopimelate epimerase: roselon_00889.
7. meso-2,6-Diaminoheptanedioate <=> L-Lysine. meso-2,6-Diaminoheptanedioate <=> L-Lysine + CO2 (R00451, EC 4.1.1.20). Catalysed by diaminopimelate decarboxylase: roselon_01464.

## Reaction sequence 16 (genes listed for only part of it)
1. Chorismate <=> 4-Hydroxybenzoate. Reaction R01302. No gene is listed for this step.
2. 4-Hydroxybenzoate + all-trans-Polyprenyl diphosphate <=> 4-Hydroxy-3-polyprenylbenzoate. all-trans-Polyprenyl diphosphate + 4-Hydroxybenzoate <=> 4-Hydroxy-3-polyprenylbenzoate + Diphosphate (R05000, EC 2.5.1.39). Catalysed by 4-hydroxybenzoate polyprenyltransferase: roselon_00698.
3. 4-Hydroxy-3-polyprenylbenzoate <=> 2-Polyprenylphenol. 2-Polyprenylphenol + CO2 <=> 4-Hydroxy-3-polyprenylbenzoate (R04985, EC 4.1.1.98). Catalysed by 4-hydroxy-3-polyprenylbenzoate decarboxylase: roselon_03238; flavin prenyltransferase: roselon_03239.
4. 2-Polyprenylphenol <=> 2-Polyprenyl-6-hydroxyphenol. 2-Polyprenylphenol + Prephenate + Acceptor <=> 2-Polyprenyl-6-hydroxyphenol + Phenylpyruvate + CO2 + Reduced acceptor (R13439, EC 1.97.1.15). Catalysed by 2-(all-trans-polyprenyl)phenol 6-hydroxylase (prephenate) UbiU: roselon_03236; 2-(all-trans-polyprenyl)phenol 6-hydroxylase (prephenate) UbiV: roselon_03235.
5. 2-Polyprenyl-6-hydroxyphenol <=> 2-Polyprenyl-6-methoxyphenol. 2-Polyprenyl-6-hydroxyphenol + S-Adenosyl-L-methionine <=> 2-Polyprenyl-6-methoxyphenol + S-Adenosyl-L-homocysteine (R08769, EC 2.1.1.222). Catalysed by 2-polyprenyl-6-hydroxyphenyl methylase / 3-demethylubiquinone-9 3-methyltransferase: roselon_00960, roselon_03607.
6. 2-Polyprenyl-6-methoxyphenol <=> 2-Methoxy-6-all-trans-polyprenyl-1,4-benzoquinol. 2-Polyprenyl-6-methoxyphenol + Prephenate + Acceptor <=> 2-Methoxy-6-all-trans-polyprenyl-1,4-benzoquinol + Phenylpyruvate + CO2 + Reduced acceptor (R13440, EC 1.97.1.15). Catalysed by 2-(all-trans-polyprenyl)phenol 6-hydroxylase (prephenate) UbiU: roselon_03236; 2-(all-trans-polyprenyl)phenol 6-hydroxylase (prephenate) UbiV: roselon_03235.
7. 2-Methoxy-6-all-trans-polyprenyl-1,4-benzoquinol <=> 5-Methoxy-2-methyl-3-(all-trans-polyprenyl)benzene-1,4-diol. S-Adenosyl-L-methionine + 2-Methoxy-6-all-trans-polyprenyl-1,4-benzoquinol <=> S-Adenosyl-L-homocysteine + 5-Methoxy-2-methyl-3-(all-trans-polyprenyl)benzene-1,4-diol (R09737, EC 2.1.1.201). Catalysed by demethylmenaquinone methyltransferase / 2-methoxy-6-polyprenyl-1,4-benzoquinol methylase: roselon_01304.
8. 5-Methoxy-2-methyl-3-(all-trans-polyprenyl)benzene-1,4-diol <=> 3-Demethylubiquinol. 5-Methoxy-2-methyl-3-(all-trans-polyprenyl)benzene-1,4-diol + Prephenate + Acceptor <=> 3-Demethylubiquinol + Phenylpyruvate + CO2 + Reduced acceptor (R13441, EC 1.97.1.15). Catalysed by 2-(all-trans-polyprenyl)phenol 6-hydroxylase (prephenate) UbiU: roselon_03236; 2-(all-trans-polyprenyl)phenol 6-hydroxylase (prephenate) UbiV: roselon_03235.
9. 3-Demethylubiquinol <=> Ubiquinol. S-Adenosyl-L-methionine + 3-Demethylubiquinol <=> S-Adenosyl-L-homocysteine + Ubiquinol (R12657, EC 2.1.1.64). Catalysed by 2-polyprenyl-6-hydroxyphenyl methylase / 3-demethylubiquinone-9 3-methyltransferase: roselon_00960, roselon_03607.

## Reaction sequence 17 (genes listed for only part of it)
1. L-Glutamyl-tRNA(Glu) <=> (S)-4-Amino-5-oxopentanoate. Reaction R04109. No gene is listed for this step.
2. (S)-4-Amino-5-oxopentanoate <=> 5-Aminolevulinate. Reaction R02272. No gene is listed for this step.
3. 5-Aminolevulinate <=> Porphobilinogen. Reaction R00036 (roselon_02955), as in step 4 of reaction sequence 14.
4. Porphobilinogen <=> Hydroxymethylbilane. Reaction R00084 (roselon_00627), as in step 5 of reaction sequence 14.
5. Hydroxymethylbilane <=> Uroporphyrinogen III. Reaction R03165 (roselon_01375), as in step 6 of reaction sequence 14.
6. Uroporphyrinogen III <=> Precorrin 2. 2 S-Adenosyl-L-methionine + Uroporphyrinogen III <=> 2 S-Adenosyl-L-homocysteine + Precorrin 2 (R03194, EC 2.1.1.107). Catalysed by uroporphyrin-III C-methyltransferase / precorrin-2 dehydrogenase / sirohydrochlorin ferrochelatase: roselon_02542; uroporphyrin-III C-methyltransferase: roselon_02168.
7. Precorrin 2 <=> Sirohydrochlorin. Precorrin 2 + NAD+ <=> Sirohydrochlorin + NADH + H+ (R03947, EC 1.3.1.76). Catalysed by uroporphyrin-III C-methyltransferase / precorrin-2 dehydrogenase / sirohydrochlorin ferrochelatase: roselon_02542.
8. Sirohydrochlorin <=> Siroheme. Siroheme + 2 H+ <=> Fe2+ + Sirohydrochlorin (R02864, EC 4.99.1.4). Catalysed by uroporphyrin-III C-methyltransferase / precorrin-2 dehydrogenase / sirohydrochlorin ferrochelatase: roselon_02542.

## Reaction sequence 18 (genes listed for only part of it)
1. L-Aspartate <=> 4-Phospho-L-aspartate. Reaction R00480 (roselon_00106), as in step 1 of reaction sequence 15.
2. 4-Phospho-L-aspartate <=> L-Aspartate 4-semialdehyde. Reaction R02291 (roselon_01219), as in step 2 of reaction sequence 15.
3. L-Aspartate 4-semialdehyde <=> L-Homoserine. L-Homoserine + NAD+ <=> L-Aspartate 4-semialdehyde + NADH + H+ (R01773, EC 1.1.1.3). Catalysed by homoserine dehydrogenase: roselon_03650. Alternatively: L-Homoserine + NADP+ <=> L-Aspartate 4-semialdehyde + NADPH + H+ (R01775, EC 1.1.1.3). Catalysed by homoserine dehydrogenase: roselon_03650.
4. L-Homoserine <=> O-Phospho-L-homoserine. Reaction R01771. No gene is listed for this step.
5. O-Phospho-L-homoserine <=> L-Threonine. O-Phospho-L-homoserine + H2O <=> L-Threonine + Orthophosphate (R01466, EC 4.2.3.1). Catalysed by threonine synthase: roselon_00058.

## Reaction sequence 19
1. Ammonia <=> L-Glutamine. ATP + L-Glutamate + Ammonia <=> ADP + Orthophosphate + L-Glutamine (R00253, EC 6.3.1.2). Catalysed by glutamine synthetase: roselon_00214, roselon_00217, roselon_03468, roselon_03567.
2. L-Glutamine <=> Carbamoyl phosphate. 2 ATP + L-Glutamine + HCO3- + H2O <=> 2 ADP + Orthophosphate + L-Glutamate + Carbamoyl phosphate (R00575, EC 6.3.5.5). Catalysed by carbamoyl-phosphate synthase large subunit: roselon_00275; carbamoyl-phosphate synthase small subunit: roselon_02085.
3. Carbamoyl phosphate <=> L-Citrulline. Carbamoyl phosphate + L-Ornithine <=> Orthophosphate + L-Citrulline (R01398, EC 2.1.3.3). Catalysed by ornithine carbamoyltransferase: roselon_01922.
4. L-Citrulline <=> N-(L-Arginino)succinate. ATP + L-Citrulline + L-Aspartate <=> AMP + Diphosphate + N-(L-Arginino)succinate (R01954, EC 6.3.4.5). Catalysed by argininosuccinate synthase: roselon_01157.

This pathway is Biosynthesis of secondary metabolites - Roseicyclus elongatus.
KEGG pathway red01110
Class: Pathway map
